thiamine diphosphate biosynthesis II (Bacillus) in Hyphomicrobium nitrativorans
Subsystem of Hyphomicrobium-nitrativorans (paromita98/RECONSTRUCTION-OF-GENOME-SCALE-METABOLIC-MODEL), a genome-scale metabolic model of Hyphomicrobium nitrativorans. It holds 3 reactions.

1. 2-methyl-4-amino-5-hydroxymethylpyrimidine-diphosphate:4-methyl-5-(2-phosphoethyl)-thiazole 2-methyl-4-aminopyridine-5-methenyltransferase (rxn02305_c0), EC 2.5.1.3
   4-Methyl-5--2-phosphoethyl-thiazole + 4-Amino-2-methyl-5-diphosphomethylpyrimidine → PPi + Thiamine phosphate  (cytosol)

2. ATP:thiamin-phosphate phosphotransferase (rxn00438_c0), EC 2.7.4.16
   H+ + ATP + Thiamine phosphate → TPP + ADP  (cytosol)

3. thiamine-phosphate diphosphorylase (rxn23042_c0), EC 2.5.1.3
   H+ + 4-Amino-2-methyl-5-diphosphomethylpyrimidine + 2-(2-Carboxy-4-methylthiazol-5-yl)ethyl phosphate → CO2 + PPi + Thiamine phosphate  (cytosol)